Pathway: Benzoate degradation - Peptoniphilus sp. GNH
KEGG pathway amei00362
Organism: Peptoniphilus sp. GNH (Prokaryotes > Bacteria > other Bacillota > Peptoniphilus)
Projected from a reference pathway through KEGG orthologs, so not all of it need apply to this organism.
Class: Metabolism > Xenobiotics biodegradation and metabolism

[Reactions]
* (S)-3-Hydroxybutanoyl-CoA => Acetoacetyl-CoA. (S)-3-Hydroxybutanoyl-CoA + NADP+ <=> Acetoacetyl-CoA + NADPH + H+ (R01976, EC 1.1.1.157). Catalysed by 3-hydroxybutyryl-CoA dehydrogenase: LV469_06300.
* Acetoacetyl-CoA => Acetyl-CoA. 2 Acetyl-CoA <=> CoA + Acetoacetyl-CoA (R00238, EC 2.3.1.9). Catalysed by acetyl-CoA C-acetyltransferase: LV469_06310.
